One subsystem of AGORA2 Streptococcus agalactiae STIR CD 17, a genome-scale metabolic model of Streptococcus agalactiae STIR CD 17, version 2.01: 3 reactions and 4 genes.

1. DCMP Deaminase, EC 3.5.4.12
   dCMP + H2O + H+ ⇌ dUMP + Ammonium  (cytosol)
   Genes: M3M_RS12885
   Rhea 22927; KEGG R01663; MetaNetX MNXR97185

2. DUTP Diphosphatase, EC 3.6.1.-, 3.6.1.23, 3.6.1.9
   dUTP + H2O → dUMP + H+ + Diphosphate  (cytosol)
   Genes: M3M_RS15040
   Rhea 10251; KEGG R02100; MetaNetX MNXR97822

3. Pyrimidine-Nucleoside Phosphorylase (Uracil), EC 2.4.2.2, 2.4.2.3
   phosphate + Uridine ⇌ alpha-D-Ribose 1-phosphate + uracil  (cytosol)
   Genes: M3M_RS18190 or M3M_RS11975
   Rhea 24391; KEGG R01876; MetaNetX MNXR103377

Subsystem: Pyrimidine catabolism